29349.0 (lanl/friendlyNets): Fatty acid elongation
Organism: Alkalithermobacter paradoxus
12 reactions and 2 genes.
The model file names no subsystems; reactions are grouped by the subsystem or pathway that their identifiers have in BiGG, VMH, KEGG or MetaCyc, so a group may be only a fragment of its pathway.

- Hexanoyl-CoA + Acetyl-CoA <=> 3-Oxooctanoyl-CoA + CoA in the cytosol. Hexanoyl-CoA:acetyl-CoA C-acyltransferase (EC 2.3.1.16), encoded by WP_079412223.1.
- (S)-Hydroxydecanoyl-CoA <=> (2E)-Decenoyl-CoA + H2O in the cytosol. (S)-Hydroxydecanoyl-CoA hydro-lyase (EC 4.2.1.17, 4.2.1.74), encoded by WP_079412291.1.
- (S)-3-Hydroxydodecanoyl-CoA <=> (2E)-Dodecenoyl-CoA + H2O in the cytosol. (S)-3-Hydroxydodecanoyl-CoA hydro-lyase (EC 4.2.1.17, 4.2.1.74), encoded by WP_079412291.1.
- (S)-3-Hydroxyhexadecanoyl-CoA <=> (2E)-Hexadecenoyl-CoA + H2O in the cytosol. (S)-3-Hydroxyhexadecanoyl-CoA hydro-lyase (EC 4.2.1.17, 4.2.1.74), encoded by WP_079412291.1.
- Octanoyl-CoA + Acetyl-CoA <=> 3-Oxodecanoyl-CoA + CoA in the cytosol. Octanoyl-CoA:acetyl-CoA C-acyltransferase (EC 2.3.1.16), encoded by WP_079412223.1 or WP_079412223.1.
- Myristoyl-CoA + Acetyl-CoA <=> 3-Oxopalmitoyl-CoA + CoA in the cytosol. myristoyl-CoA:acetylCoA C-myristoyltransferase (EC 2.3.1.155, 2.3.1.16), encoded by WP_079412223.1.
- (S)-Hydroxyoctanoyl-CoA <=> (2E)-Octenoyl-CoA + H2O in the cytosol. (S)-Hydroxyoctanoyl-CoA hydro-lyase (EC 4.2.1.17, 4.2.1.74), encoded by WP_079412291.1.
- Decanoyl-CoA + Acetyl-CoA <=> 3-Oxododecanoyl-CoA + CoA in the cytosol. Decanoyl-CoA:acetyl-CoA C-acyltransferase (EC 2.3.1.16), encoded by WP_079412223.1 or WP_079412223.1.
- Acetyl-CoA + Butyryl-CoA <=> 3-Oxohexanoyl-CoA + CoA in the cytosol. butanoyl-CoA:acetyl-CoA C-butanoyltransferase (EC 2.3.1.16, 2.3.1.9), encoded by WP_079412223.1 or WP_079412223.1.
- (S)-3-Hydroxytetradecanoyl-CoA <=> (2E)-Tetradecenoyl-CoA + H2O in the cytosol. (S)-3-Hydroxytetradecanoyl-CoA hydro-lyase (EC 4.2.1.17, 4.2.1.74), encoded by WP_079412291.1.
- (S)-Hydroxyhexanoyl-CoA <=> (2E)-Hexenoyl-CoA + H2O in the cytosol. (S)-Hydroxyhexanoyl-CoA hydro-lyase (EC 4.2.1.-, 4.2.1.17, 4.2.1.74), encoded by WP_079412291.1.
- Lauroyl-CoA + Acetyl-CoA <=> 3-Oxotetradecanoyl-CoA + CoA in the cytosol. Lauroyl-CoA:acetyl-CoA C-acyltransferase (EC 2.3.1.16), encoded by WP_079412223.1 or WP_079412223.1.

Genes: WP_079412223.1, WP_079412291.1